Beta-alanine metabolism in an organism or community that the file does not name
Subsystem of Psychrobacter_sp_A19_bc63_testmultiplegenomes (TheMEMOLab/SalmonMicrobialGenomeAtlas_SMGA), a genome-scale metabolic model of an organism or community that the file does not name. It holds 4 reactions and 5 genes.

1. Aminobutyraldehyde Dehydrogenase, EC 1.2.1.-, 1.2.1.19, 1.2.1.3
   4-Aminobutanal + Water + Nicotinamide adenine dinucleotide -> 4-Aminobutanoate + 2 proton + Nicotinamide adenine dinucleotide - reduced  (cytosol)
   Genes: Psychrobacter_sp._A19_bc63__testmultiplegenomes.RAST.CDS.1212 or Psychrobacter_sp._A19_bc63__testmultiplegenomes.RAST.CDS.2490 or Psychrobacter_sp._A19_bc63__testmultiplegenomes.RAST.CDS.1436 or Psychrobacter_sp._A19_bc63__testmultiplegenomes.RAST.CDS.3160

2. 4-Aminobutyraldehyde:nad[c]+ oxidoreductase
   4-Aminobutanal + Water + Nicotinamide adenine dinucleotide phosphate <-> 4-Aminobutanoate + 2 proton + Nicotinamide adenine dinucleotide phosphate - reduced  (cytosol)
   Genes: Psychrobacter_sp._A19_bc63__testmultiplegenomes.RAST.CDS.3160 or Psychrobacter_sp._A19_bc63__testmultiplegenomes.RAST.CDS.1436 or Psychrobacter_sp._A19_bc63__testmultiplegenomes.RAST.CDS.2490 or Psychrobacter_sp._A19_bc63__testmultiplegenomes.RAST.CDS.1212

3. Aspartate 1-Decarboxylase, EC 4.1.1.11, 4.1.1.15
   L-aspartate + proton -> beta-alanine + Carbon dioxide  (cytosol)
   Genes: Psychrobacter_sp._A19_bc63__testmultiplegenomes.RAST.CDS.116

4. Beta-Aminopropion Aldehyde:NAD+ Oxidoreductase
   beta-Aminopropion aldehyde + Water + Nicotinamide adenine dinucleotide -> beta-alanine + 2 proton + Nicotinamide adenine dinucleotide - reduced  (cytosol)
   Genes: Psychrobacter_sp._A19_bc63__testmultiplegenomes.RAST.CDS.1436 or Psychrobacter_sp._A19_bc63__testmultiplegenomes.RAST.CDS.3160 or Psychrobacter_sp._A19_bc63__testmultiplegenomes.RAST.CDS.1212 or Psychrobacter_sp._A19_bc63__testmultiplegenomes.RAST.CDS.2490